574093.3 (emmamglass/Bacterial_Pathogens_GENRE_Database): Pantothenate and CoA biosynthesis
Organism: Streptococcus pneumoniae AP200
12 reactions and 12 genes.
The model file names no subsystems; reactions are grouped by the subsystem or pathway that their identifiers have in BiGG, VMH, KEGG or MetaCyc, so a group may be only a fragment of its pathway.
The model names genes by KEGG entries, such as sjj:SPJ_0776. These are probably homologs, not this organism's own genes.

1. ATP:pantothenate 4'-phosphotransferase, EC 2.7.1.33, 2.7.1.34
   Pantetheine + ATP ⇌ Phosphopantetheine + ADP + H+  (cytosol)
   Genes: sjj:SPJ_0776

2. Pantetheine-Phosphate Adenylyltransferase, EC 2.7.7.3
   Phosphopantetheine + ATP → Dephospho-CoA + PPi  (cytosol)
   Genes: snp:SPAP_1979 or spn:SP_1968

3. Dephospho-Coa Kinase, EC 2.7.1.24
   ATP + Dephospho-CoA → ADP + CoA + H+  (cytosol)
   Genes: spd:SPD_0859

4. ATP:pantothenate 4'-phosphotransferase, EC 2.7.1.33
   PAN + ATP ⇌ 4-phosphopantothenate + ADP + H+  (cytosol)
   Genes: sjj:SPJ_0776

5. (R)-4'-Phosphopantothenate:L-Cysteine Ligase, EC 6.3.2.5
   4-phosphopantothenate + CTP + L-Cysteine → PPi + CMP + 2 H+ + (R)-4'-Phosphopantothenoyl-L-cysteine  (cytosol)
   Genes: spx:SPG_1121

6. ATP:pantothenate 4'-phosphotransferase, EC 2.7.1.33
   N-Pantothenoylcysteine + ATP ⇌ (R)-4'-Phosphopantothenoyl-L-cysteine + ADP + H+  (cytosol)
   Genes: sjj:SPJ_0776

7. N-[(R)-4'-Phosphopantothenoyl]-L-cysteine carboxy-lyase, EC 4.1.1.36
   (R)-4'-Phosphopantothenoyl-L-cysteine + H+ → CO2 + Phosphopantetheine  (cytosol)
   Genes: spn:SP_1231

8. Acetolactate Synthase, EC 2.2.1.6
   2 Pyruvate + H+ → CO2 + ALCTT  (cytosol)
   Genes: spn:SP_0446 or snp:SPAP_0459

9. 2,3-Dihydroxy-3-Methylbutanoate:Nadp+ Oxidoreductase (Isomerizing), EC 1.1.1.86
   ALCTT + NADPH + H+ ⇌ 2,3-Dihydroxy-isovalerate + NADP  (cytosol)
   Genes: spd:SPD_0406

10. 2,3-Dihydroxy-3-methylbutanoate hydro-lyase, EC 4.2.1.9
   2,3-Dihydroxy-isovalerate → H2O + 3-Methyl-2-oxobutanoate  (cytosol)
   Genes: spp:SPP_2182

11. CoA:apo-[acyl-carrier-protein] pantetheinephosphotransferase, EC 2.7.8.-, 2.7.8.7
   apo-ACP + CoA ⇌ Adenosine 3-5-bisphosphate + ACP  (cytosol)
   Genes: snp:SPAP_1706

12. (R)-Pantoate:NADP+ 2-oxidoreductase, EC 1.1.1.169
   Pantoate + NADP ⇌ 2-Dehydropantoate + NADPH + H+  (cytosol)
   Genes: sdz:Asd1617_00381

Genes: snp:SPAP_1979, spn:SP_1968, spd:SPD_0406, spd:SPD_0859, sjj:SPJ_0776, spx:SPG_1121, spn:SP_0446, snp:SPAP_0459, snp:SPAP_1706, sdz:Asd1617_00381, spp:SPP_2182, spn:SP_1231